# Galactose metabolism - Corynebacterium ulcerans BR-AD22
KEGG pathway cul00052
Organism: Corynebacterium ulcerans BR-AD22 (Prokaryotes > Bacteria > Actinomycetota > Corynebacterium)
Derived from the reference map by orthology, which does not show that the pathway is active here.
Class: Metabolism > Carbohydrate metabolism

## Galactose degradation, Leloir pathway, galactose => alpha-D-glucose-1P (module M00632, complete in this genome)
1) D-Galactose <=> alpha-D-Galactose (R10619, EC 5.1.3.3). Catalysed by aldose 1-epimerase: CULC22_00867.
2) alpha-D-Galactose => alpha-D-Galactose 1-phosphate. ATP + alpha-D-Galactose <=> ADP + alpha-D-Galactose 1-phosphate (R01092, EC 2.7.1.6). Catalysed by galactokinase: galK1 (CULC22_00871), galK2 (CULC22_01587).
3) alpha-D-Galactose 1-phosphate + UDP-glucose <=> UDP-alpha-D-galactose + D-Glucose 1-phosphate. UDP-glucose + alpha-D-Galactose 1-phosphate <=> D-Glucose 1-phosphate + UDP-alpha-D-galactose (R00955, EC 2.7.7.12). Catalysed by UDPglucose--hexose-1-phosphate uridylyltransferase: galT (CULC22_00870).
4) UDP-alpha-D-galactose <=> UDP-glucose. UDP-glucose <=> UDP-alpha-D-galactose (R00291, EC 5.1.3.2). Catalysed by UDP-glucose 4-epimerase: galE (CULC22_01327).

## Further reactions
- UDP-alpha-D-galactose <=> UDP-alpha-D-galactofuranose (R00505, EC 5.4.99.9). Catalysed by UDP-galactopyranose mutase: glf (CULC22_02202).
- D-Tagatose 6-phosphate <=> D-Tagatose 1,6-bisphosphate. D-Tagatose 6-phosphate + ATP <=> D-Tagatose 1,6-bisphosphate + ADP (R03236, EC 2.7.1.11). Catalysed by ATP-dependent phosphofructokinase / diphosphate-dependent phosphofructokinase: pfkA (CULC22_00941).
- alpha-D-Glucose <=> alpha-D-Glucose 6-phosphate. ATP + alpha-D-Glucose <=> ADP + alpha-D-Glucose 6-phosphate (R01786, EC 2.7.1.2). Catalysed by glucokinase: glk (CULC22_01535), nagK (CULC22_02300).
- Sucrose => D-Glucose + D-Fructose. Sucrose + H2O <=> D-Fructose + D-Glucose (R00801, EC 3.2.1.26). Catalysed by beta-fructofuranosidase: CULC22_00847.
- Raffinose => Melibiose. Raffinose + H2O <=> Melibiose + D-Fructose (R02410, EC 3.2.1.26). Catalysed by beta-fructofuranosidase: CULC22_00847.
- Stachyose => D-Gal alpha 1->6D-Gal alpha 1->6D-Glucose. Stachyose + H2O <=> D-Gal alpha 1->6D-Gal alpha 1->6D-Glucose + D-Fructose (R03635, EC 3.2.1.26). Catalysed by beta-fructofuranosidase: CULC22_00847.
- D-Glucose 1-phosphate <=> UDP-glucose. UTP + D-Glucose 1-phosphate <=> Diphosphate + UDP-glucose (R00289, EC 2.7.7.9). Catalysed by UTP--glucose-1-phosphate uridylyltransferase: galU (CULC22_00723).
- D-Glucose 1-phosphate <=> alpha-D-Glucose 6-phosphate (R00959, EC 5.4.2.2). Catalysed by phosphoglucomutase: pgm (CULC22_01862).

## Compounds on the reference map, across all species
UDP-glucose; D-Glucose; UDP-alpha-D-galactose; D-Fructose 6-phosphate; Sucrose; D-Fructose; D-Glucose 1-phosphate; Glycerone phosphate; Glycerol; D-Glyceraldehyde 3-phosphate; D-Galactose; myo-Inositol; D-Mannose; Lactose; alpha-D-Glucose; alpha-D-Galactose 1-phosphate; Raffinose; D-Glyceraldehyde; alpha-D-Glucose 6-phosphate; D-Sorbitol; D-Tagatose; D-Galactonate; alpha-D-Galactose; D-Tagatose 6-phosphate; D-Galactose 6-phosphate; N-Acetyl-D-galactosamine; 2-Dehydro-3-deoxy-D-galactonate; alpha-D-Galactosyl-(1->3)-1D-myo-inositol; 2-Dehydro-3-deoxy-6-phospho-D-galactonate; Stachyose; Galactitol; D-Galactosamine; D-Galactono-1,5-lactone; D-Galactono-1,4-lactone; UDP-alpha-D-galactofuranose; D-Tagatose 1,6-bisphosphate; Lactose 6'-phosphate; Melibiitol; Epimelibiose; 3-beta-D-Galactosyl-sn-glycerol; Melibiose; D-Gal alpha 1->6D-Gal alpha 1->6D-Glucose; Galactan; Galactitol 1-phosphate; N-Acetyl-D-galactosamine 6-phosphate; D-Galactosamine 6-phosphate

## Modules complete in this genome
- Galactose degradation, Leloir pathway, galactose => alpha-D-glucose-1P (M00632)
- UDP-Gal biosynthesis, Gal => UDP-Gal (M00554)
- UDP-Galf biosynthesis, UDP-Glc => UDP-Galf (M01004)

## Related pathways
- Glycolysis / Gluconeogenesis; Pentose phosphate pathway; Pentose and glucuronate interconversions; Fructose and mannose metabolism; Amino sugar and nucleotide sugar metabolism
